D-Serine Degradation (SMP0353145, PW358939)

Organism: Escherichia coli E24377A
Category: Metabolite Pathway / Metabolic
Propagated by homology from SMP0002113

Description
The degradation of D-serine begins with the transport of D-serine into the cytosol through a cycA. Once in the cytosol D-serine reacts with ammonia-lyase resulting in the release of a hydrogen ion, water and a 2-aminoprop-2-enoate. This compound in turn reacts spontaneously to produces 2-iminipropanoate. This compound in turn reacts with water and hydrogen ion spontaneously resulting in the release of ammonium and apyruvate.

References
PMID 8385012, PMID 9278503, PMID 16738553, PMID 11206551, PMID 11258796